Transport, Outer Membrane in Nesterenkonia massiliensis NP1
Subsystem of EMBL GEMs Nesterenkonia massiliensis NP1, a genome-scale metabolic model of Nesterenkonia massiliensis NP1. It holds 14 reactions and 2 genes.
The model file names no subsystems; reactions are grouped by the subsystem or pathway that their identifiers have in BiGG, VMH, KEGG or MetaCyc, so a group may be only a fragment of its pathway.

- 3-Methylbutanoic acid [extracellular space] <=> 3-Methylbutanoic acid [periplasm]. 3-methylbutanoic acid transport via diffusion (extracellular to periplasm), encoded by WP_049897859.1.
- 3-Oxoadipate [extracellular space] <=> 3-Oxoadipate [periplasm]. 3OXOADPt LPAREN ex RPAREN, no gene assigned.
- Arsenate [extracellular space] <=> Arsenate [periplasm]. Arsenate transporter (extracellular to periplasm), encoded by WP_049897859.1.
- Benzoate [extracellular space] <=> Benzoate [periplasm]. Benzoate transport via diffusion (extracellular to periplasm), encoded by WP_049897859.1.
- Catechol [extracellular space] <=> Catechol [periplasm]. Catechol transport via diffusion  extracellular to periplasm, no gene assigned.
- Deoxyadenosine [extracellular space] <=> Deoxyadenosine [periplasm]. Deoxyadenosine transport via diffusion (extracellular to periplasm), no gene assigned.
- Deoxycytidine [extracellular space] <=> Deoxycytidine [periplasm]. Deoxycytidine transport via diffusion (extracellular to periplasm), no gene assigned.
- Fe-enterobactin [extracellular space] + H+ [periplasm] => H+ [cytosol] + Fe-enterobactin [periplasm]. Fe-enterobactin transport via ton system (extracellular), no gene assigned.
- Guanine [extracellular space] <=> Guanine [periplasm]. Guanine transport via diffusion (extracellular to periplasm), encoded by WP_049897859.1.
- 4-Hydroxyphenylacetate [extracellular space] <=> 4-Hydroxyphenylacetate [periplasm]. 4-hydroxyphenylacetate transport via diffusion (extracellular to periplasm), encoded by WP_044494233.1.
- Oxalate [extracellular space] <=> Oxalate [periplasm]. Oxalate:Formate antiporter (extracellular to periplasm), encoded by WP_049897859.1.
- Protoheme [periplasm] => Protoheme [extracellular space]. Protoheme transport irreversible out via diffusion (periplasm to extracellular), no gene assigned.
- Toluene [extracellular space] <=> Toluene [periplasm]. Toluene  outer membrane porin transport, encoded by WP_049897859.1.
- Uridine [extracellular space] <=> Uridine [periplasm]. Uridine transport via diffusion (extracellular to periplasm), no gene assigned.